LR_RA_Cellulose (itsamit/BovineGut): Porphyrin and chlorophyll metabolism
Organism: an organism or community that the file does not name
40 reactions and 8 genes.
The model file names no subsystems; reactions are grouped by the subsystem or pathway that their identifiers have in BiGG, VMH, KEGG or MetaCyc, so a group may be only a fragment of its pathway.

reaction | equation | compartment | EC | gene rule | PMID
pheophorbide-a hydrolase (decarboxylating) | Pheophorbide a + H2O <-> Methanol + Pyropheophorbide a + CO2 | c0ra | 3.1.1.82 | fig|6666666.1104744.peg.2743 or fig|6666666.1104744.peg.414 or fig|6666666.1104744.peg.517 | -
adenosylcobyric acid:(R)-1-aminopropan-2-yl phosphate ligase | (R)-1-Aminopropan-2-yl phosphate + Adenosylcobyric acid + ATP <-> Adenosyl cobinamide phosphate + ADP + Phosphate + H+ | c0ra | 6.3.1.10 | fig|6666666.1104744.peg.3463 | -
Adenosyl cobinamide kinase | Adenosyl cobinamide + ATP <-> ADP + H+ + Adenosyl cobinamide phosphate | c0ra | 2.7.1.156 | fig|6666666.1104744.peg.3066 | -
rxn04413 | GTP + Adenosyl cobinamide <-> GDP + H+ + Adenosyl cobinamide phosphate | c0ra | 2.7.1.156 | fig|6666666.1104744.peg.3066 | -
Adenosyl cobinamide phosphate guanyltransferase | Adenosyl cobinamide phosphate + GTP -> Adenosylcobinamide-GDP + PPi + H+ | c0ra | 2.7.7.62 | unknown gene | -
Adenosylcobalamin 5'-phosphate synthase | alpha-Ribazole + Adenosylcobinamide-GDP -> Calomide + H+ + GMP | c0ra | 2.7.8.26 | unknown gene | -
L-Glutamate:tRNA(Glu) ligase (AMP-forming) | tRNA-Glu + ATP + L-Glutamate -> L-Glutamyl-tRNA-Glu + PPi + AMP + H+ | c0ra | 6.1.1.17, 6.1.1.24 | fig|6666666.1104744.peg.3982 | -
adenosylcobyric acid:(R)-1-aminopropan-2-ol ligase (ADP-forming) | 1-Aminopropan-2-ol + ATP + Adenosylcobyric acid <-> ADP + Phosphate + H+ + Adenosyl cobinamide | c0ra | 6.3.1.10 | fig|6666666.1104744.peg.3463 | -
Nicotinate nucleotide dimethylbenzimidazole phospho D ribosyltransferase | Dimethylbenzimidazole + Nicotinate ribonucleotide -> alpha-Ribazole 5'-phosphate + H+ + Niacin | c0ra | 2.4.2.21 | unknown gene | -
alpha-ribazole 5-phosphate phosphatase | alpha-Ribazole 5'-phosphate + H2O -> alpha-Ribazole + Phosphate | c0ra | 3.1.3.73 | fig|6666666.1104744.peg.149 | -
Uroporphyrinogen-III carboxy-lyase | CoproporphyrinogenIII + 4 CO2 <-> UroporphyrinogenIII + 4 H+ | c0ra | 4.1.1.37 | unknown gene | -
S-Adenosyl-L-methionine:uroporphyrin-III C-methyltransferase | UroporphyrinogenIII + 2 S-Adenosyl-L-methionine -> Precorrin 2 + H+ + 2 S-Adenosyl-homocysteine | c0ra | 2.1.1.107 | unknown gene | -
S-Adenosyl-L-methionine:uroporphyrin-III C-methyltransferase | Precorrin 2 + NAD -> Sirohydrochlorin + 2 H+ + NADH | c0ra | 1.3.1.76 | unknown gene | -
S-Adenosyl-L-methionine:uroporphyrin-III C-methyltransferase | Sirohydrochlorin + Fe2+ -> Siroheme + 2 H+ | c0ra | 4.99.1.4 | unknown gene | -
Hydroxymethylbilane hydro-lyase(cyclizing) | Hydroxymethylbilane <-> H2O + UroporphyrinogenIII | c0ra | 4.2.1.75 | - | -
Coproporphyrinogen:oxygen oxidoreductase(decarboxylating) | CoproporphyrinogenIII + O2 + 2 H+ -> ProtoporphyrinogenIX + 2 CO2 + 2 H2O | c0ra | 1.3.3.3 | unknown gene | -
Protoporphyrinogen-IX:oxygen oxidoreductase | 2 Protoporphyrin + 6 H2O <-> 2 ProtoporphyrinogenIX + 3 O2 | c0ra | 1.3.3.4 | unknown gene | -
ATP:cobinamide Cobeta-adenosyltransferase | Cobinamide + H+ + ATP -> Triphosphate + Adenosyl cobinamide | c0ra | 2.5.1.17 | unknown gene | -
Fe(II):oxygen oxidoreductase | 2 H2O + 4 fe3 -> 4 Fe2+ + 4 H+ + O2 | c0ra | 1.16.3.1 | unknown gene | -
protoheme ferro lyase protoporphyrin forming | Protoporphyrin + Fe2+ -> Heme + 2 H+ | c0ra | 4.99.1.1 | unknown gene | -
5-aminolevulinate hydro-lyase (adding 5-aminolevulinate and cyclizing; porphobilinogen-forming) | 2 5-Aminolevulinate -> 2 H2O + H+ + Porphobilinogen | c0ra | 4.2.1.24 | - | -
porphobilinogen:(4-[2-carboxyethyl]-3-[carboxymethyl]pyrrol-2-yl)methyltransferase (hydrolysing) | 4 Porphobilinogen + H2O -> 4 NH3 + Hydroxymethylbilane | c0ra | 2.5.1.61, 4.3.1.8 | - | -
L-Glutamate:tRNA(Glu) ligase (AMP-forming) | tRNA-Glu + ATP + L-Glutamate -> L-Glutamyl-tRNA-Glu + PPi + AMP + H+ | c0lr | 6.1.1.17, 6.1.1.24 | fig|6666666.1104740.peg.517 | -
ATP:cobinamide Cobeta-adenosyltransferase | Cobinamide + H+ + ATP -> Adenosyl cobinamide + Triphosphate | c0lr | 2.5.1.17 | unknown gene | -
Adenosyl cobinamide kinase | Adenosyl cobinamide + ATP -> Adenosyl cobinamide phosphate + ADP + H+ | c0lr | 2.7.1.156 | unknown gene | -
Adenosyl cobinamide phosphate guanyltransferase | Adenosyl cobinamide phosphate + GTP -> Adenosylcobinamide-GDP + H+ + PPi | c0lr | 2.7.7.62 | unknown gene | -
Adenosylcobalamin 5'-phosphate synthase | alpha-Ribazole + Adenosylcobinamide-GDP -> Calomide + GMP + H+ | c0lr | 2.7.8.26 | unknown gene | -
Nicotinate nucleotide dimethylbenzimidazole phospho D ribosyltransferase | Dimethylbenzimidazole + Nicotinate ribonucleotide -> alpha-Ribazole 5'-phosphate + Niacin + H+ | c0lr | 2.4.2.21 | unknown gene | -
alpha-ribazole 5-phosphate phosphatase | H2O + alpha-Ribazole 5'-phosphate -> alpha-Ribazole + Phosphate | c0lr | 3.1.3.73 | unknown gene | -
Fe(II):oxygen oxidoreductase | 4 fe3 + 2 H2O -> 4 Fe2+ + O2 + 4 H+ | c0lr | 1.16.3.1 | unknown gene | -
S-Adenosyl-L-methionine:uroporphyrin-III C-methyltransferase | Sirohydrochlorin + Fe2+ -> Siroheme + 2 H+ | c0lr | 4.99.1.4 | unknown gene | -
protoheme ferro lyase protoporphyrin forming | Heme + 2 H+ <-> Protoporphyrin + Fe2+ | c0lr | 4.99.1.1 | unknown gene | -
Protoporphyrinogen-IX:oxygen oxidoreductase | 6 H2O + 2 Protoporphyrin <-> 2 ProtoporphyrinogenIX + 3 O2 | c0lr | 1.3.3.4 | unknown gene | -
Coproporphyrinogen:oxygen oxidoreductase(decarboxylating) | ProtoporphyrinogenIX + 2 H2O + 2 CO2 <-> CoproporphyrinogenIII + O2 + 2 H+ | c0lr | 1.3.3.3 | unknown gene | -
Uroporphyrinogen-III carboxy-lyase | CoproporphyrinogenIII + 4 CO2 <-> UroporphyrinogenIII + 4 H+ | c0lr | 4.1.1.37 | unknown gene | -
S-Adenosyl-L-methionine:uroporphyrin-III C-methyltransferase | 2 S-Adenosyl-L-methionine + UroporphyrinogenIII -> Precorrin 2 + H+ + 2 S-Adenosyl-homocysteine | c0lr | 2.1.1.107 | unknown gene | -
S-Adenosyl-L-methionine:uroporphyrin-III C-methyltransferase | Precorrin 2 + NAD -> Sirohydrochlorin + 2 H+ + NADH | c0lr | 1.3.1.76 | unknown gene | -
Hydroxymethylbilane hydro-lyase(cyclizing) | Hydroxymethylbilane <-> H2O + UroporphyrinogenIII | c0lr | 4.2.1.75 | - | -
5-aminolevulinate hydro-lyase (adding 5-aminolevulinate and cyclizing; porphobilinogen-forming) | 2 5-Aminolevulinate -> 2 H2O + H+ + Porphobilinogen | c0lr | 4.2.1.24 | - | -
porphobilinogen:(4-[2-carboxyethyl]-3-[carboxymethyl]pyrrol-2-yl)methyltransferase (hydrolysing) | 4 Porphobilinogen + H2O -> 4 NH3 + Hydroxymethylbilane | c0lr | 2.5.1.61, 4.3.1.8 | - | -